AGORA2 Lysinibacillus sphaericus C3 41: Butanoate metabolism
Organism: Lysinibacillus sphaericus C3 41
7 reactions and 16 genes.
Reactions are grouped by the subsystem they have in other AGORA2 strains.

- (R)-3-hydroxybutyrate + NAD+ <=> Acetoacetate + H+ + NADH in the cytoplasm. (R)-3-Hydroxybutanoate:NAD+ oxidoreductase (EC 1.1.1.30), encoded by g.1506.peg.960 or g.1506.peg.2806. MetaNetX MNXR943.
- R R 2 3 Butanediol + NAD+ <=> (R)-Acetoin + H+ + NADH in the cytoplasm. R R butanediol dehydrogenase (EC 1.1.1.4), encoded by g.1506.peg.3909 or g.1506.peg.1712. MetaNetX MNXR79587.
- Hydroxymethylglutaryl-CoA => Acetoacetate + Acetyl-CoA in the cytoplasm. Hydroxymethylglutaryl-CoA lyase (EC 4.1.3.4), encoded by g.1506.peg.689. MetaNetX MNXR2984.
- Acetoacetyl-CoA + H+ + NADPH => (S)-3-hydroxybutanoyl-CoA(4-) + NADP+ in the cytoplasm. acetoacetyl-CoA reductase reversible, encoded by g.1506.peg.4272 or g.1506.peg.675 or g.1506.peg.675 or g.1506.peg.4272.
- (S,S)-2,3-Butanediol + NAD+ <=> (S)-Acetoin + H+ + NADH in the cytoplasm. (S,S)-Butane-2,3-diol:NAD+ oxidoreductase (EC 1.1.1.76), encoded by g.1506.peg.1712 or g.1506.peg.3909. MetaNetX MNXR7182.
- crotonoyl-CoA(4-) + H+ + NADH <=> Butanoyl-CoA + NAD+ in the cytoplasm. acyl-CoA dehydrogenase (butanoyl-CoA) (EC 1.3.8.1), encoded by g.1506.peg.4235 or g.1506.peg.924 or g.1506.peg.4775 or g.1506.peg.4772 or g.1506.peg.4279 or g.1506.peg.532 or g.1506.peg.2145. MetaNetX MNXR410.
- Butanoyl-CoA + FAD => crotonoyl-CoA(4-) + FADH2 in the cytoplasm. acyl-CoA dehydrogenase (butanoyl-CoA), encoded by g.1506.peg.573 or g.1506.peg.4216.